One subsystem of Dorea_formicigenerans (ChildrenGutMicrobialGEMs), a genome-scale metabolic model of Dorea formicigenerans: 7 reactions.

1. Formate:NAD+ oxidoreductase, EC 1.2.1.2
   Formate + NAD => CO2 + NADH  (cyrosol)

2. Glycerate NAD oxidoreductase, EC 1.1.1.60
   NAD + Glycerate <=> H+ + NADH + Tartronate semialdehyde  (cyrosol)

3. Glycerate NADP oxidoreductase, EC 1.1.1.60
   NADP + Glycerate <=> H+ + NADPH + Tartronate semialdehyde  (cyrosol)

4. 4-Hydroxy-2-oxoglutarate glyoxylate-lyase, EC 4.1.1.3
   4-Hydroxy-2-oxoglutarate <=> Glyoxalate + Pyruvate  (cyrosol)

5. R Tartrate hydro lyase, EC 4.2.1.32
   Tartrate => H2O + Oxaloacetate  (cyrosol)

6. 2-Phosphoglycolate phosphohydrolase, EC 3.1.3.18
   H2O + 2-Phosphoglycolate => H+ + Phosphate + Glycolate  (cyrosol)

7. Hydroxypyruvate carboxy-lyase, EC 4.1.1.40
   CO2 + Glycolaldehyde => H+ + Hydroxypyruvate  (cyrosol)
   Genes: unknown gene

Subsystem: Glyoxylate and dicarboxylate metabolism